Cardiolipin Biosynthesis CL(12:0/16:0/17:0/i-21:0) (SMP0190661)

Organism: Homo sapiens
Category: Metabolite Pathway / Metabolic

Description:
Cardiolipin (CL) is an important component of the inner mitochondrial membrane where it constitutes about 20% of the total lipid composition. It is essential for the optimal function of numerous enzymes that are involved in mitochondrial energy metabolism (Wikipedia). Cardiolipin biosynthesis occurs mainly in the mitochondria, but there also exists an alternative synthesis route for CDP-diacylglycerol that takes place in the endoplasmic reticulum. This second route may supplement this pathway. All membrane-localized enzymes are coloured dark green in the image. First, dihydroxyacetone phosphate (or glycerone phosphate) from glycolysis is used by the cytosolic enzyme glycerol-3-phosphate dehydrogenase [NAD(+)] to synthesize sn-glycerol 3-phosphate. Second, the mitochondrial outer membrane enzyme glycerol-3-phosphate acyltransferase esterifies an acyl-group to the sn-1 position of sn-glycerol 3-phosphate to form 1-acyl-sn-glycerol 3-phosphate (lysophosphatidic acid or LPA). Third, the enzyme 1-acyl-sn-glycerol-3-phosphate acyltransferase converts LPA into phosphatidic acid (PA or 1,2-diacyl-sn-glycerol 3-phosphate) by esterifying an acyl-group to the sn-2 position of the glycerol backbone. PA is then transferred to the inner mitochondrial membrane to continue cardiolipin synthesis. Fourth, magnesium-dependent phosphatidate cytidylyltransferase catalyzes the conversion of PA into CDP-diacylglycerol. Fifth, CDP-diacylglycerol--glycerol-3-phosphate 3-phosphatidyltransferase synthesizes phosphatidylglycerophosphate (PGP). Sixth, phosphatidylglycerophosphatase and protein-tyrosine phosphatase dephosphorylates PGP to form phosphatidylglycerol (PG). Last, cardiolipin synthase catalyzes the synthesis of cardiolipin by transferring a phosphatidyl group from a second CDP-diacylglycerol to PG. It requires a divalent metal cation cofactor.

References:
PMID 16678169, PMID 21173190, PMID 22409430, PMID 16460752, PMID 24549054, PMID 7772607, PMID 14702039, PMID 17974005